1262767.0 (lanl/friendlyNets), a genome-scale metabolic model of Catenibacterium sp. CAG:290: subsystems with one or two reactions
The model file names no subsystems; reactions are grouped by the subsystem or pathway that their identifiers have in BiGG, VMH, KEGG or MetaCyc, so a group may be only a fragment of its pathway.

- NADP + (S)-3-Hydroxybutyryl-CoA <-> NADPH + Acetoacetyl-CoA + H+ in the cytosol. (S)-3-Hydroxybutanoyl-CoA:NADP+ oxidoreductase (EC 1.1.1.157), encoded by CDE28884.1.
- 4-Carboxymuconolactone + H+ -> 3-oxoadipate-enol-lactone + CO2 in the cytosol. 4-Carboxymuconolactone carboxy-lyase (EC 4.1.1.44), encoded by CDE27704.1 or CDE27703.1 or CDE28007.1 or CDE28006.1.
Subsystem: Benzoate degradation

- S-Ribosylhomocysteine -> Homocysteine + 4-5-dihydroxy-2-3-pentanedione in the cytosol. S-ribosylhomocysteine lyase (EC 4.4.1.21), encoded by CDE27479.1.
Subsystem: S-adenosyl-L-methionine cycle I

- D-Arabinose5-phosphate <-> D-Ribulose5-phosphate in the cytosol. D-arabinose-5-phosphate aldose-ketose-isomerase (EC 5.3.1.13), encoded by CDE27053.1.
Subsystem: superpathway of (Kdo)2-lipid A biosynthesis

- H2O + PPi -> 2 Phosphate + H+ in the cytosol. diphosphate phosphohydrolase (EC 3.6.1.1), encoded by CDE28821.1.
Subsystem: (aminomethyl)phosphonate degradation

- ATP + Acetate <-> Acetylphosphate + ADP in the cytosol. ATP:acetate phosphotransferase (EC 2.7.2.1, 2.7.2.15), encoded by CDE28971.1 or CDE27563.1.
Subsystem: Taurine and hypotaurine metabolism

- Inositol 1-phosphate + H2O -> L-Inositol + Phosphate in the cytosol. 1D-myo-Inositol 1-phosphate phosphohydrolase (EC 3.1.3.25), encoded by CDE28912.1.
- Inositol 4-phosphate + H2O -> Phosphate + L-Inositol in the cytosol. 1D-myo-Inositol 4-phosphate phosphohydrolase (EC 3.1.3.25), encoded by CDE28912.1.
Subsystem: Inositol phosphate metabolism

- NAD + (S)-3-Hydroxybutyryl-CoA <-> NADH + H+ + Acetoacetyl-CoA in the cytosol. (S)-3-Hydroxybutanoyl-CoA:NAD+ oxidoreductase (EC 1.1.1.211, 1.1.1.35), encoded by CDE28884.1.
Subsystem: Fatty Acid Degradation

- L-Aspartate4-semialdehyde + Pyruvate -> Dihydrodipicolinate + 2 H2O + H+ in the cytosol. L-Aspartate-4-semialdehyde hydro-lyase (adding pyruvate and cyclizing) (EC 4.2.1.52), encoded by CDE28046.1.
Subsystem: L-lysine biosynthesis I

- Glycerol [cytosol] <-> Glycerol [extracellular space]. glycerol transport in/out via diffusion reversible, encoded by CDE27348.1.
Subsystem: glycerol degradation I

- Riboflavin + ATP -> FMN + ADP + H+ in the cytosol. ATP:riboflavin 5'-phosphotransferase (EC 2.7.1.26), encoded by CDE28699.1.
- ATP + FMN -> FAD + PPi in the cytosol. ATP:FMN adenylyltransferase (EC 2.7.7.2), encoded by CDE28699.1.
Subsystem: Riboflavin metabolism

- Sedoheptulose 1,7-bisphosphate <-> D-Erythrose4-phosphate + Glycerone-phosphate in the cytosol. Sedoheptulose 1,7-bisphosphate D-glyceraldehyde-3-phosphate-lyase (EC 4.1.2.-, 4.1.2.13), encoded by CDE27686.1.
- D-fructose-6-phosphate + Glyceraldehyde3-phosphate <-> D-Xylulose5-phosphate + D-Erythrose4-phosphate in the cytosol. D-Fructose 6-phosphate:D-glyceraldehyde-3-phosphate glycolaldehyde transferase (EC 2.2.1.1), encoded by CDE27989.1 or CDE27790.1.
Subsystem: Carbon fixation in photosynthetic organisms

- Inositol 3-phosphate + H2O -> Phosphate + L-Inositol in the cytosol. 1D-myo-Inositol 3-phosphate phosphohydrolase (EC 3.1.3.25), encoded by CDE28912.1.
Subsystem: Streptomycin biosynthesis

- Isopentenyldiphosphate + Farnesyldiphosphate -> trans,trans,cis-Geranylgeranyl diphosphate + PPi + H+ in the cytosol. Farnesyl diphosphate:Isopentenyl diphosphate farnesyl cistransferase (EC 2.5.1.-), encoded by CDE27724.1.
Subsystem: rubber biosynthesis

- Phosphoenolpyruvate + Glycerone <-> Pyruvate + Glycerone-phosphate in the cytosol. Phosphoenolpyruvate:glycerone phosphotransferase (EC 2.7.1.121), encoded by CDE28733.1 or CDE27884.1.
Subsystem: glycerol degradation V

- H2O + Cys-Gly <-> Glycine + L-Cysteine in the cytosol. L-cysteinylglycine dipeptidase (EC 3.4.11.1, 3.4.11.2, 3.4.11.23), encoded by CDE28588.1 or CDE28636.1 or CDE28247.1 or CDE27223.1 or CDE27223.1.
Subsystem: Glutathione metabolism

- ADP [cytosol] + Phosphate [cytosol] + 4 H+ [extracellular space] <-> H2O [cytosol] + ATP [cytosol] + 3 H+ [cytosol]. F(1)-ATPase (EC 3.6.3.14, 7.1.2.2), encoded by CDE27033.1 or (CDE27037.1 and CDE27040.1 and CDE27039.1 and CDE27041.1 and CDE27038.1).
- ADP [cytosol] + Phosphate [cytosol] + 4 H+ [extracellular space] -> H2O [cytosol] + ATP [cytosol] + 3 H+ [cytosol]. coupling factors (F0, F1 and CF1) (EC 3.6.3.14, 7.1.2.2), no gene assigned.
Subsystem: ATP biosynthesis

- L-Alanine <-> D-Alanine in the cytosol. alanine racemase (EC 5.1.1.1), encoded by CDE27905.1.
- ATP + 2 D-Alanine -> ADP + Phosphate + H+ + Ala-Ala in the cytosol. D-AlanineD-Alanine ligase (ADP-forming) (EC 6.3.2.4), encoded by CDE27845.1.
Subsystem: D-Alanine metabolism

- L-Lyxulose + ATP -> L-Xylulose 1-phosphate + ADP + H+ in the cytosol. ATP:L-xylulose 1-phosphotransferase (EC 2.7.1.5), encoded by CDE28652.1.
Subsystem: Pentose and glucuronate interconversions

- UDP-N-acetylglucosamine + Undecaprenylphosphate <-> Undecaprenyl diphospho N-acetyl-glucosamine + UMP in the cytosol. UDP-N-acetyl-D-glucosamine:undecaprenyl-phosphate N-acetyl-D-glucosamine phosphotransferase (EC 2.7.8.33), encoded by CDE26942.1.
Subsystem: enterobacterial common antigen biosynthesis

- (S)-Hydroxyhexanoyl-CoA + NAD <-> 3-Oxohexanoyl-CoA + NADH + H+ in the cytosol. (S)-Hydroxyhexanoyl-CoA:NAD+ oxidoreductase (EC 1.1.1.211, 1.1.1.35), encoded by CDE28884.1.
Subsystem: Fatty acid elongation

- Selenide + H2O + ATP -> Selenophosphate + Phosphate + AMP + 2 H+ in the cytosol. ATP:selenide, water phosphotransferase (EC 2.7.9.3), encoded by CDE28019.1.
Subsystem: Selenocompound metabolism

- beta-Alanine + NADH + 2 H+ <-> 3-Aminopropanal + H2O + NAD in the cytosol. 3-aminopropanal:NAD+ oxidoreductase (EC 1.2.1.-, 1.2.1.19, 1.2.1.3), encoded by CDE28897.1.
Subsystem: beta-Alanine metabolism

- UDP-N-acetylglucosamine + H+ + HMA -> UDP-3-O-(beta-hydroxymyristoyl)-N-acetylglucosamine + ACP in the cytosol. (R)-3-Hydroxytetradecanoly-[acyl-carrier-protein]:UDP-N-acetyl-glucosamine 3-O-(3-hydroxytetradecanoyl)transferase (EC 2.3.1.129), encoded by CDE28454.1 or CDE28482.1.
Subsystem: Lipopolysaccharide biosynthesis

- Decanoate + ATP + ACP -> PPi + AMP + H+ + Decanoyl-ACP in the cytosol. acyl-[acyl-carrier-protein] synthetase  (n-C10:0) (EC 6.2.1.20), encoded by CDE28454.1 or CDE28482.1.
Subsystem: 9-decynoate biosynthesis

- ATP + Sedoheptulose7-phosphate -> ADP + H+ + Sedoheptulose 1,7-bisphosphate in the cytosol. ATP:Sedoheptulose 7-phosphate 1-phosphotransferase (EC 2.7.1.11), encoded by CDE26899.1 or CDE28348.1 or CDE27705.1 or CDE28678.1.
Subsystem: sedoheptulose bisphosphate bypass

- Dihydropteroate + ATP + L-Glutamate -> ADP + Phosphate + H+ + Dihydrofolate in the cytosol. 7,8-dihydropteroate:L-glutamate ligase (ADP-forming) (EC 6.3.2.12, 6.3.2.17), encoded by (CDE28187.1 or CDE28810.1) and (CDE28187.1 or CDE28810.1).
- ATP + L-Glutamate + Tetrahydrofolate -> THF-L-glutamate + ADP + Phosphate + H+ in the cytosol. Tetrahydrofolate:L-glutamate gamma-ligase (ADP-forming) (EC 6.3.2.17), encoded by CDE28187.1 or CDE28810.1.
Subsystem: Folate biosynthesis

- Oxidized-flavodoxins + H2O + 1-Hydroxy-2-methyl-2-butenyl 4-diphosphate <-> Reduced-flavodoxins + 2 H+ + 2-C-methyl-D-erythritol2-4-cyclodiphosphate in the cytosol. rxn43581_c0 (EC 1.17.7.3), encoded by CDE28102.1.
Subsystem: methylerythritol phosphate pathway I

- Phosphate + Maltotetraose -> Glucose-1-phosphate + Amylotriose in the cytosol. maltodextrin phosphorylase (EC 2.4.1.1), encoded by CDE29086.1.
Subsystem: glycogen degradation I

- Carbamate + 2 H+ -> CO2 + NH3 in the cytosol. carbamate hydro-lyase (EC 3.5.1.110, 4.2.1.104), no gene assigned.
Subsystem: Nitrogen metabolism

- 2-Oxo-6-aminocaproate -> delta1-Piperideine-2-carboxylate + H2O + H+ in the cytosol. 6-Amino-2-oxohexanoate cyclation, no gene assigned.
Subsystem: Lysine degradation

- 2-Amino-3-carboxymuconate semialdehyde -> H2O + Quinolinate in the cytosol. rxn02989, no gene assigned.
Subsystem: Tryptophan metabolism

- H2O2 + 2-Oxo-6-aminocaproate -> 5-Aminopentanoate + H2O + CO2 in the cytosol. RXN-8243, no gene assigned.
Subsystem: L-lysine degradation VII

- 1-4-Dihydroxy-2-naphthoate + Farnesylfarnesylgeraniol -> 2-Demethylmenaquinol 8 + CO2 + PPi in the cytosol. 1,4-dihydroxy-2-naphthoate octaprenyltransferase (EC 2.5.1.74), no gene assigned.
- S-Adenosyl-L-methionine + 2-Octaprenyl-3-methyl-5-hydroxy-6-methoxy-1,4-benzoquinone -> S-Adenosyl-homocysteine + H+ + Ubiquinol-8 in the cytosol. 5-demethylubiquinone-8 methyltransferase (EC 2.1.1.64), no gene assigned.
Subsystem: superpathway of chorismate metabolism

- UDP-N-acetyl-D-mannosamine + Undecaprenyl diphospho N-acetyl-glucosamine -> UDP + N-Acetyl-beta-D-mannosaminyl-1,4-N-acetyl-D- glucosaminyldiphosphoundecaprenol in the cytosol. UDP-N-acetyl-D-mannosamine:N-acetyl-beta-D-glucosaminyldiphosphoundecaprenol beta-1,4-N-acetylmannosaminyltransferase (EC 2.4.1.187), no gene assigned.
Subsystem: poly(ribitol phosphate) wall teichoic acid biosynthesis I (B. subtilis)

- Fumarate + Ubiquinol-8 -> Succinate + Ubiquinone-8 in the cytosol. fumarate reductase complex (i.e. FRD, involved in anaerobic respiration, repressed in aerobic respiration) (EC 1.3.5.1, 1.3.99.1), no gene assigned.
Subsystem: aerobic respiration I (cytochrome c)

- UDP + Trehalose 6-phosphate -> UDP-glucose + D-glucose-6-phosphate in the cytosol. UDPglucose:D-glucose-6-phosphate 1-alpha-D-glucosyltransferase (EC 2.4.1.15), no gene assigned.
Subsystem: trehalose biosynthesis I

- L-Glutamine + ribose-5-phosphate + Glyceraldehyde3-phosphate -> 3 H2O + Phosphate + Pyridoxal phosphate + L-Glutamate + H+ in the cytosol. pyridoxal 5'-phosphate synthase (glutamine hydrolyzing) (EC 4.3.3.6), no gene assigned.
Subsystem: pyridoxal 5'-phosphate biosynthesis II

- Dehydroalanine -> 2-iminiopropanoate in the cytosol. rxn41492_c0, no gene assigned.
- H2O + 2-iminiopropanoate -> NH3 + Pyruvate in the cytosol. rxn44493_c0, no gene assigned.
Subsystem: L-methionine biosynthesis I

- L-Cysteine -> H+ + H2S + Dehydroalanine in the cytosol. rxn47875_c0, no gene assigned.
Subsystem: L-cysteine degradation II

- GSH + S -> S-Sulfanylglutathione in the cytosol. R08677 (EC 1.13.11.18), no gene assigned.
Subsystem: sulfur oxidation II (Fe+3-dependent)

- H2O + O2 + S-Sulfanylglutathione -> GSH + H+ + Sulfite in the cytosol. S-sulfanylglutathione:oxygen oxidoreductase (EC 1.13.11.18), no gene assigned.
Subsystem: sulfide oxidation III (persulfide dioxygenase)